SRR9275396.asm1 (Gibbons-Lab/2021_microbiome_course_data): Transport, solvent extrusion
Organism: an organism or community that the file does not name
17 reactions and 7 genes.
The model file names no subsystems; reactions are grouped by the subsystem or pathway that their identifiers have in BiGG, VMH, KEGG or MetaCyc, so a group may be only a fragment of its pathway.

1. Ampicilin  transport out via proton antiport TtgABC system  cytoplasmexternal
   Ampicillin [cytosol] + H+ [periplasm] → Ampicillin [extracellular space] + H+ [cytosol]
   Genes: k141_46_7 or (k141_10_17 and k141_110_11 and k141_110_12)

2. Ampicilin  transport out via proton antiport TtgABC system  periplasmexternal
   Ampicillin [periplasm] + H+ [periplasm] → Ampicillin [extracellular space] + H+ [cytosol]
   Genes: k141_46_7 or (k141_10_17 and k141_110_11 and k141_110_12)

3. Chloramphenicol extrusion
   Chloramphenicol [cytosol] + H+ [periplasm] → Chloramphenicol [extracellular space] + H+ [cytosol]
   Genes: k141_46_7 or (k141_10_17 and k141_110_11 and k141_110_12)

4. Chloramphenicol extrusion via ABC system
   ATP [cytosol] + Chloramphenicol [cytosol] + H2O [cytosol] → ADP [cytosol] + Chloramphenicol [extracellular space] + H+ [cytosol] + Phosphate [cytosol]
   Genes: k141_29_102

5. Formaldehyde extrusion pump
   Formaldehyde [cytosol] + H+ [periplasm] → Formaldehyde [extracellular space] + H+ [cytosol]
   Genes: k141_10_17 and k141_110_12 and k141_46_114

6. Formaldehyde extrusion  pp
   Formaldehyde [cytosol] + H+ [periplasm] → Formaldehyde [periplasm] + H+ [cytosol]
   Genes: k141_12_49

7. Indole 3 acetic acid export  periplasm
   H+ [periplasm] + Indole 3 acetate [cytosol] → H+ [cytosol] + Indole 3 acetate [periplasm]

8. Indole transport out via proton antiport  cytosolexternal
   H+ [periplasm] + Indole [cytosol] → H+ [cytosol] + Indole [extracellular space]
   Genes: k141_46_7 or (k141_10_17 and k141_110_11 and k141_110_12)

9. Indole transport out via proton antiport  periplasmexternal
   H+ [periplasm] + Indole [periplasm] → H+ [cytosol] + Indole [extracellular space]
   Genes: k141_46_7 or (k141_10_17 and k141_110_11 and k141_110_12)

10. M xylene  transport out via proton antiport  cytosolexternal
   H+ [periplasm] + M-Xylene [cytosol] → H+ [cytosol] + M-Xylene [extracellular space]
   Genes: k141_46_7 or (k141_10_17 and k141_110_11 and k141_110_12)

11. M xylene transport out via proton antiport  periplasmexternal
   H+ [periplasm] + M-Xylene [periplasm] → H+ [cytosol] + M-Xylene [extracellular space]
   Genes: k141_46_7 or (k141_10_17 and k141_110_11 and k141_110_12)

12. Phenylethanol extrusiont via ABC system
   ATP [cytosol] + H2O [cytosol] + Phenylethyl alcohol [cytosol] → ADP [cytosol] + H+ [cytosol] + Phenylethyl alcohol [extracellular space] + Phosphate [cytosol]
   Genes: k141_29_102

13. P xylene  transport out via proton antiport  cytosolexternal
   H+ [periplasm] + P-methyltoluene [cytosol] → H+ [cytosol] + P-methyltoluene [extracellular space]
   Genes: k141_46_7 or (k141_10_17 and k141_110_11 and k141_110_12)

14. P xylene transport out via proton antiport  periplasmexternal
   H+ [periplasm] + P-methyltoluene [periplasm] → H+ [cytosol] + P-methyltoluene [extracellular space]
   Genes: k141_46_7 or (k141_10_17 and k141_110_11 and k141_110_12)

15. Toluene  transport out via proton antiport  cytosolexternal
   H+ [periplasm] + Toluene [cytosol] → H+ [cytosol] + Toluene [extracellular space]
   Genes: k141_46_7 or (k141_10_17 and k141_110_11 and k141_110_12)

16. Toluene transport out via proton antiport  periplasmexternal
   H+ [periplasm] + Toluene [periplasm] → H+ [cytosol] + Toluene [extracellular space]
   Genes: k141_46_7 or (k141_10_17 and k141_110_11 and k141_110_12)

17. Tetracycline transport via TtgABC  system
   H+ [periplasm] + Tetracycline [cytosol] → H+ [cytosol] + Tetracycline [extracellular space]
   Genes: k141_46_7 or (k141_10_17 and k141_110_11 and k141_110_12)